Biosynthesis of vancomycin group antibiotics in Desulfovibrio hydrothermalis AM13 = DSM 14728
Subsystem of Path2Models BMID000000142678, a genome-scale metabolic model of Desulfovibrio hydrothermalis AM13 = DSM 14728. It holds 1 reaction and 2 genes.
The model assigns no subsystems; reactions are grouped by the KEGG pathway of their KEGG reaction, so a group may be only a fragment of its pathway. Arrows are two-way because the pipeline did not curate directions.

1. dTDPglucose 4,6-hydro-lyase, EC 4.2.1.46
   H2O + dTDP-4-dehydro-6-deoxy-alpha-D-glucose ⇌ dTDP-alpha-D-glucose  (intracellular)
   Genes: DESAM_22057 or DESAM_22792
   KEGG R06513